A KEGG organism pathway
Organism: Mesoplasma syrphidae (Prokaryotes > Bacteria > Mycoplasmatota > Mesoplasma)
Projected from a reference pathway through KEGG orthologs, so not all of it need apply to this organism.
Only part of this genome's gene assignments is listed here.

## Reaction sequence 1 (genes listed for only part of it)
1. IMP => Xanthosine 5'-phosphate. IMP + NAD+ + H2O <=> Xanthosine 5'-phosphate + NADH + H+ (R01130, EC 1.1.1.205). Catalysed by IMP dehydrogenase: CXP39_01660.
2. Xanthosine 5'-phosphate => GMP. ATP + Xanthosine 5'-phosphate + Ammonia <=> AMP + Diphosphate + GMP (R01230, EC 6.3.5.2). Catalysed by GMP synthase (glutamine-hydrolysing): guaA (CXP39_01655). Alternatively: ATP + Xanthosine 5'-phosphate + L-Glutamine + H2O <=> AMP + Diphosphate + GMP + L-Glutamate (R01231, EC 6.3.5.2). Catalysed by GMP synthase (glutamine-hydrolysing): guaA.
3. GMP <=> GDP. ATP + GMP <=> ADP + GDP (R00332, EC 2.7.4.8). Catalysed by guanylate kinase: CXP39_01020.
4. GDP <=> GTP. Reaction R00330.

## Reaction sequence 2 (genes listed for only part of it)
1. ADP => dADP. dADP + Thioredoxin disulfide + H2O <=> Thioredoxin + ADP (R02017, EC 1.17.4.1). Catalysed by ribonucleoside-diphosphate reductase alpha chain: CXP39_00995; ribonucleoside-diphosphate reductase beta chain: nrdF (CXP39_00985).
2. dADP <=> dATP. Reaction R01137.
3. New starting compound: GDP => dGDP. dGDP + Thioredoxin disulfide + H2O <=> GDP + Thioredoxin (R02019, EC 1.17.4.1). Catalysed by ribonucleoside-diphosphate reductase alpha chain: CXP39_00995; ribonucleoside-diphosphate reductase beta chain: nrdF.
4. dGDP <=> dGTP. Reaction R01857.
5. New starting compound: CDP => dCDP. dCDP + Thioredoxin disulfide + H2O <=> Thioredoxin + CDP (R02024, EC 1.17.4.1). Catalysed by ribonucleoside-diphosphate reductase alpha chain: CXP39_00995; ribonucleoside-diphosphate reductase beta chain: nrdF.
6. dCDP <=> dCTP. Reaction R02326.
7. New starting compound: UDP <=> dUDP. dUDP + Thioredoxin disulfide + H2O <=> Thioredoxin + UDP (R02018, EC 1.17.4.1). Catalysed by ribonucleoside-diphosphate reductase alpha chain: CXP39_00995; ribonucleoside-diphosphate reductase beta chain: nrdF.
8. dUDP <=> dUTP. Reaction R02331.

## Reaction sequence 3 (genes listed for only part of it)
1. IMP => N6-(1,2-Dicarboxyethyl)-AMP. GTP + IMP + L-Aspartate <=> GDP + Orthophosphate + N6-(1,2-Dicarboxyethyl)-AMP (R01135, EC 6.3.4.4). Catalysed by adenylosuccinate synthase: CXP39_00300.
2. N6-(1,2-Dicarboxyethyl)-AMP => AMP. N6-(1,2-Dicarboxyethyl)-AMP <=> Fumarate + AMP (R01083, EC 4.3.2.2). Catalysed by adenylosuccinate lyase: CXP39_00305.
3. AMP <=> ADP. ATP + AMP <=> 2 ADP (R00127, EC 2.7.4.3). Catalysed by adenylate kinase: CXP39_00680.
4. ADP <=> ATP. Reaction R00331.

## Reaction sequence 4 (genes listed for only part of it)
1. UMP <=> UDP. ATP + UMP <=> ADP + UDP (R00158, EC 2.7.4.22). Catalysed by uridylate kinase: pyrH (CXP39_02650).
2. UDP <=> UTP. Reaction R00156.
3. UTP => CTP. ATP + UTP + Ammonia <=> ADP + Orthophosphate + CTP (R00571, EC 6.3.4.2). Catalysed by CTP synthase: CXP39_00410. Alternatively: ATP + UTP + L-Glutamine + H2O <=> ADP + Orthophosphate + CTP + L-Glutamate (R00573, EC 6.3.4.2). Catalysed by CTP synthase: CXP39_00410.
4. CTP <=> CDP. Reaction R00570.

## Reaction sequence 5 (genes listed for only part of it)
1. UDP <=> dUDP. Reaction R02018 (CXP39_00995, nrdF), as in step 7 of reaction sequence 2.
2. dUDP <=> dUTP. Reaction R02331.
3. dUTP => dUMP. Reaction R02100.
4. dUMP => dTMP. dUMP + 5,10-Methylenetetrahydrofolate <=> Dihydrofolate + dTMP (R02101, EC 2.1.1.45). Catalysed by thymidylate synthase: CXP39_01885.
5. dTMP => dTDP. ATP + dTMP <=> ADP + dTDP (R02094, EC 2.7.4.9). Catalysed by dTMP kinase: CXP39_03895.
6. dTDP <=> dTTP. Reaction R02093.

## Further reactions
Inosine <=> Hypoxanthine. Inosine + Orthophosphate <=> Hypoxanthine + alpha-D-Ribose 1-phosphate (R01863, EC 2.4.2.1). Catalysed by purine-nucleoside phosphorylase: CXP39_03600.
Guanosine <=> Guanine. Guanosine + Orthophosphate <=> Guanine + alpha-D-Ribose 1-phosphate (R02147, EC 2.4.2.1). Catalysed by purine-nucleoside phosphorylase: CXP39_03600.
Adenine <=> AMP. AMP + Diphosphate <=> Adenine + 5-Phospho-alpha-D-ribose 1-diphosphate (R00190, EC 2.4.2.7). Catalysed by adenine phosphoribosyltransferase: CXP39_02230.
Hypoxanthine => IMP. IMP + Diphosphate <=> Hypoxanthine + 5-Phospho-alpha-D-ribose 1-diphosphate (R01132, EC 2.4.2.8). Catalysed by hypoxanthine phosphoribosyltransferase: hpt (CXP39_03010).
GMP => IMP. IMP + Ammonia + NADP+ <=> GMP + NADPH + H+ (R01134, EC 1.7.1.7). Catalysed by GMP reductase: CXP39_01410.
Deoxyguanosine <=> Guanine. Deoxyguanosine + Orthophosphate <=> Guanine + 2-Deoxy-D-ribose 1-phosphate (R01969, EC 2.4.2.1). Catalysed by purine-nucleoside phosphorylase: CXP39_03600.
Guanine => GMP. GMP + Diphosphate <=> Guanine + 5-Phospho-alpha-D-ribose 1-diphosphate (R01229, EC 2.4.2.8). Catalysed by hypoxanthine phosphoribosyltransferase: hpt.
dGMP <=> dGDP. ATP + dGMP <=> ADP + dGDP (R02090, EC 2.7.4.8). Catalysed by guanylate kinase: CXP39_01020.
Uracil => UMP. UMP + Diphosphate <=> Uracil + 5-Phospho-alpha-D-ribose 1-diphosphate (R00966, EC 2.4.2.9). Catalysed by uracil phosphoribosyltransferase: CXP39_03690.
Uridine => UMP. ATP + Uridine <=> ADP + UMP (R00964, EC 2.7.1.48). Catalysed by uridine kinase: CXP39_01905.
Uridine => UMP. GTP + Uridine <=> GDP + UMP (R00968, EC 2.7.1.48). Catalysed by uridine kinase: CXP39_01905.
Uridine <=> Uracil. Uridine + Orthophosphate <=> Uracil + alpha-D-Ribose 1-phosphate (R01876, EC 2.4.2.2). Catalysed by pyrimidine-nucleoside phosphorylase: CXP39_03630.
Cytidine => CMP. ATP + Cytidine <=> ADP + CMP (R00513, EC 2.7.1.48). Catalysed by uridine kinase: CXP39_01905.
CMP <=> CDP. ATP + CMP <=> ADP + CDP (R00512, EC 2.7.4.25). Catalysed by CMP/dCMP kinase: cmk (CXP39_02560).
Cytidine => CMP. GTP + Cytidine <=> GDP + CMP (R00517, EC 2.7.1.48). Catalysed by uridine kinase: CXP39_01905.
Cytidine <=> Cytosine. Cytidine + Orthophosphate <=> Cytosine + alpha-D-Ribose 1-phosphate (R02296, EC 2.4.2.2). Catalysed by pyrimidine-nucleoside phosphorylase: CXP39_03630.
dCMP => dUMP. dCMP + H2O <=> dUMP + Ammonia (R01663, EC 3.5.4.12). Catalysed by dCMP deaminase: CXP39_01545.
dUMP => dUDP. ATP + dUMP <=> ADP + dUDP (R02098, EC 2.7.4.9). Catalysed by dTMP kinase: CXP39_03895.
Deoxyuridine => dUMP. ATP + Deoxyuridine <=> ADP + dUMP (R02099, EC 2.7.1.21). Catalysed by thymidine kinase: CXP39_00455.
Deoxycytidine => dCMP. ATP + Deoxycytidine <=> ADP + dCMP (R01666, EC 2.7.1.74). Catalysed by deoxyadenosine/deoxycytidine kinase: CXP39_01805, CXP39_01870.
dCMP <=> dCDP. ATP + dCMP <=> ADP + dCDP (R01665, EC 2.7.4.25). Catalysed by CMP/dCMP kinase: cmk.
Thymidine => dTMP. ATP + Thymidine <=> ADP + dTMP (R01567, EC 2.7.1.21). Catalysed by thymidine kinase: CXP39_00455.
Thymidine <=> Thymine. Thymidine + Orthophosphate <=> Thymine + 2-Deoxy-D-ribose 1-phosphate (R01570, EC 2.4.2.2). Catalysed by pyrimidine-nucleoside phosphorylase: CXP39_03630.
Adenosine <=> Adenine. Adenosine + Orthophosphate <=> Adenine + alpha-D-Ribose 1-phosphate (R01561, EC 2.4.2.1). Catalysed by purine-nucleoside phosphorylase: CXP39_03600.
Xanthine => Xanthosine 5'-phosphate. Xanthosine 5'-phosphate + Diphosphate <=> Xanthine + 5-Phospho-alpha-D-ribose 1-diphosphate (R02142, EC 2.4.2.8). Catalysed by hypoxanthine phosphoribosyltransferase: hpt.
Xanthosine <=> Xanthine. Xanthosine + Orthophosphate <=> Xanthine + alpha-D-Ribose 1-phosphate (R02297, EC 2.4.2.1). Catalysed by purine-nucleoside phosphorylase: CXP39_03600.
XTP => Xanthosine 5'-phosphate. XTP + H2O <=> Xanthosine 5'-phosphate + Diphosphate (R02720, EC 3.6.1.66). Catalysed by XTP/dITP diphosphohydrolase: CXP39_01780.
dITP => 2'-Deoxyinosine 5'-phosphate. dITP + H2O <=> 2'-Deoxyinosine 5'-phosphate + Diphosphate (R03531, EC 3.6.1.66). Catalysed by XTP/dITP diphosphohydrolase: CXP39_01780.
Deoxyinosine <=> Hypoxanthine. Deoxyinosine + Orthophosphate <=> Hypoxanthine + 2-Deoxy-D-ribose 1-phosphate (R02748, EC 2.4.2.1). Catalysed by purine-nucleoside phosphorylase: CXP39_03600.
dAMP <=> dADP. ATP + dAMP <=> ADP + dADP (R01547, EC 2.7.4.3). Catalysed by adenylate kinase: CXP39_00680.
Deoxyadenosine => dAMP. ATP + Deoxyadenosine <=> ADP + dAMP (R02089, EC 2.7.1.76). Catalysed by deoxyadenosine/deoxycytidine kinase: CXP39_01805, CXP39_01870.
Deoxyadenosine <=> Adenine. Deoxyadenosine + Orthophosphate <=> Adenine + 2-Deoxy-D-ribose 1-phosphate (R02557, EC 2.4.2.1). Catalysed by purine-nucleoside phosphorylase: CXP39_03600.

Name of this pathway: Nucleotide metabolism - Mesoplasma syrphidae
KEGG pathway msyr01232
Class: Pathway map
